# Galactose Metabolism (SMP0401513)

Organism: Escherichia coli (strain MS 21-1)
Category: Metabolite Pathway / Metabolic
Propagated by homology from SMP0000841

## Summary
Galactose can be synthesized through two pathways: melibiose degradation involving an alpha galactosidase and lactose degradation involving a beta galactosidase. Melibiose is first transported inside the cell through the melibiose:Li+/Na+/H+ symporter. Once inside the cell, melibiose is degraded through alpha galactosidase into an alpha-D-galactose and a beta-D-glucose. The beta-D-glucose is phosphorylated by a glucokinase to produce a beta-D-glucose-6-phosphate which can spontaneously be turned into a alpha D glucose 6 phosphate. This alpha D-glucose-6-phosphate is metabolized into a glucose -1-phosphate through a phosphoglucomutase-1. The glucose -1-phosphate is transformed into a uridine diphosphate glucose through UTP--glucose-1-phosphate uridylyltransferase. The product, uridine diphosphate glucose, can undergo a reversible reaction in which it can be turned into uridine diphosphategalactose through an UDP-glucose 4-epimerase. Galactose can also be produced by lactose degradation involving a lactose permease to uptake lactose from the environment and a beta-galactosidase to turn lactose into Beta-D-galactose. Beta-D-galactose can also be uptaken from the environment through a galactose proton symporter. Galactose is degraded through the following process: Beta-D-galactose is introduced into the cytoplasm through a galactose proton symporter, or it can be synthesized from an alpha lactose that is introduced into the cytoplasm through a lactose permease. Alpha lactose interacts with water through a beta-galactosidase resulting in a beta-D-glucose and beta-D-galactose. Beta-D-galactose is isomerized into D-galactose. D-Galactose undergoes phosphorylation through a galactokinase, hence producing galactose 1 phosphate. On the other side of the pathway, a gluose-1-phosphate (product of the interaction of alpha-D-glucose 6-phosphate with a phosphoglucomutase resulting in a alpha-D-glucose-1-phosphate, an isomer of Glucose 1-phosphate, or an isomer of Beta-D-glucose 1-phosphate) interacts with UTP and a hydrogen ion in order to produce a uridine diphosphate glucose. This is followed by the interaction of galactose-1-phosphate with an established amount of uridine diphosphate glucose through a galactose-1-phosphate uridylyltransferase, which in turn output a glucose-1-phosphate and a uridine diphosphate galactose. The glucose -1-phosphate is transformed into a uridine diphosphate glucose through UTP--glucose-1-phosphate uridylyltransferase. The product, uridine diphosphate glucose, can undergo a reversible reaction in which it can be turned into uridine diphosphategalactose through an UDP-glucose 4-epimerase, and so the cycle can keep going as long as more lactose or galactose is imported into the cell